Transport, extracellular in an organism or community that the file does not name
Subsystem of SRR9274647.asm1 (Gibbons-Lab/2021_microbiome_course_data), a genome-scale metabolic model of an organism or community that the file does not name. It holds 45 reactions and 29 genes.
The model file names no subsystems; reactions are grouped by the subsystem or pathway that their identifiers have in BiGG, VMH, KEGG or MetaCyc, so a group may be only a fragment of its pathway.

1. L arabinitol transport via passive diffusion
   L Arabinitol [extracellular space] ⇌ L Arabinitol [cytosol]

2. 4 aminobutyrate reversible transport in via proton symport
   4-Aminobutanoate [extracellular space] + H+ [extracellular space] → 4-Aminobutanoate [cytosol] + H+ [cytosol]
   Genes: k141_17_38

3. Acetaldehyde reversible transport
   Acetaldehyde [extracellular space] ⇌ Acetaldehyde [cytosol]
   Genes: none (spontaneous)

4. N-acetyl-D-mannosamine transport via PTS
   N-Acetyl-D-mannosamine [extracellular space] + Phosphoenolpyruvate [cytosol] → N-Acetyl-D-mannosamine 6-phosphate [cytosol] + Pyruvate [cytosol]
   Genes: k141_12_16

5. N-acetylneuraminate proton symport
   N-Acetylneuraminate [extracellular space] + H+ [extracellular space] → N-Acetylneuraminate [cytosol] + H+ [cytosol]
   Genes: k141_11_15

6. 2 oxoglutarate reversible transport via symport
   2-Oxoglutarate [extracellular space] + H+ [extracellular space] → 2-Oxoglutarate [cytosol] + H+ [cytosol]
   Genes: k141_12_161 or k141_5_77

7. L alanine reversible transport via proton symport
   L-Alanine [extracellular space] + H+ [extracellular space] → L-Alanine [cytosol] + H+ [cytosol]
   Genes: k141_5_61

8. Alanine-Sodium symporter
   L-Alanine [extracellular space] + Sodium [extracellular space] → L-Alanine [cytosol] + Sodium [cytosol]
   Genes: k141_12_143 or k141_28_183 or k141_5_61

9. L arganine reversible transport via proton symport
   L-Arginine [extracellular space] + H+ [extracellular space] → L-Arginine [cytosol] + H+ [cytosol]
   Genes: k141_17_38 or k141_28_183

10. ARGtiDF
   L-Arginine [extracellular space] ⇌ L-Arginine [cytosol]
   Genes: k141_12_143 or k141_28_183

11. Benzoate transport (diffusion)
   Benzoate [extracellular space] ⇌ Benzoate [cytosol]
   Genes: none (spontaneous)

12. CO2 transporter via diffusion
   CO2 [extracellular space] ⇌ CO2 [cytosol]
   Genes: none (spontaneous)

13. Deoxyribose transport via ABC system
   ATP [cytosol] + Deoxyribose [extracellular space] + H2O [cytosol] → ADP [cytosol] + Deoxyribose [cytosol] + H+ [cytosol] + Phosphate [cytosol]
   Genes: k141_28_81 and k141_28_83 and k141_28_84

14. Ethanolamine transport via diffusion  extracellular
   Ethanolamine [extracellular space] ⇌ Ethanolamine [cytosol]

15. Iron  II  transport
   Fe2+ [extracellular space] → Fe2+ [cytosol]
   Genes: k141_23_74 or k141_28_52

16. Glycoaldehydye reversible transport
   Glycolaldehyde [extracellular space] ⇌ Glycolaldehyde [cytosol]

17. Glyceraldehyde facilitated diffusion
   D-Glyceraldehyde [extracellular space] ⇌ D-Glyceraldehyde [cytosol]
   Genes: k141_17_85

18. Glycolate transport via diffusion
   Glycolate [extracellular space] ⇌ Glycolate [cytosol]

19. Glycerol transport via channel
   Glycerol [cytosol] ⇌ Glycerol [extracellular space]
   Genes: k141_17_85

20. Glycine reversible transport via proton symport
   Glycine [extracellular space] + H+ [extracellular space] → Glycine [cytosol] + H+ [cytosol]
   Genes: k141_5_61 or k141_5_73

21. Guanine reversible transport via proton symport
   Guanine [extracellular space] + H+ [extracellular space] → Guanine [cytosol] + H+ [cytosol]
   Genes: k141_12_129

22. H2O transport via diffusion
   H2O [extracellular space] ⇌ H2O [cytosol]
   Genes: k141_17_85 (can also be spontaneous)

23. Hypoxanthine reversible transport via proton symport
   H+ [extracellular space] + Hypoxanthine [extracellular space] → H+ [cytosol] + Hypoxanthine [cytosol]
   Genes: k141_12_129

24. Potassium reversible transport  via proton symport
   H+ [extracellular space] + Potassium [extracellular space] → H+ [cytosol] + Potassium [cytosol]
   Genes: k141_24_23 or k141_24_24

25. L lysine reversible transport via proton symport
   H+ [extracellular space] + L-Lysine [extracellular space] → H+ [cytosol] + L-Lysine [cytosol]
   Genes: k141_17_38

26. LYStiDF
   L-Lysine [extracellular space] ⇌ L-Lysine [cytosol]
   Genes: k141_12_143 or k141_17_38 or k141_28_183

27. Maltotetraose transport via ABC system, EC 3.6.3
   ATP [cytosol] + H2O [cytosol] + Maltotetraose [extracellular space] → ADP [cytosol] + H+ [cytosol] + Maltotetraose [cytosol] + Phosphate [cytosol]
   Genes: k141_8_14 and k141_8_15

28. Maltose transport in via proton symport
   H+ [extracellular space] + Maltose [extracellular space] → H+ [cytosol] + Maltose [cytosol]
   Genes: k141_11_15

29. D mannose transport in via proton symport
   H+ [extracellular space] + D-Mannose [extracellular space] → H+ [cytosol] + D-Mannose [cytosol]
   Genes: k141_11_15 or k141_8_43

30. Sodium proton antiporter  HNA is 11
   H+ [extracellular space] + Sodium [cytosol] → H+ [cytosol] + Sodium [extracellular space]
   Genes: k141_22_10 or k141_28_76 or k141_5_71

31. Ammonia reversible transport
   Ammonium [extracellular space] ⇌ Ammonium [cytosol]
   Genes: k141_5_34

32. Octadecenoate  n C181  transport in via uniport
   Octadecenoate (n-C18:1) [extracellular space] ⇌ Octadecenoate (n-C18:1) [cytosol]

33. Phenylacetaldehyde transport  extracellular
   Phenylacetaldehyde [cytosol] ⇌ Phenylacetaldehyde [extracellular space]

34. Heme transport
   Protoheme [extracellular space] ⇌ Protoheme [cytosol]

35. L proline reversible transport via proton symport
   H+ [extracellular space] + L-Proline [extracellular space] → H+ [cytosol] + L-Proline [cytosol]
   Genes: k141_5_130 or k141_5_73

36. Na+/Proline-L symporter
   Sodium [extracellular space] + L-Proline [extracellular space] → Sodium [cytosol] + L-Proline [cytosol]
   Genes: k141_5_130

37. Pyruvate transport in via proton symport
   H+ [extracellular space] + Pyruvate [extracellular space] → H+ [cytosol] + Pyruvate [cytosol]
   Genes: k141_19_101

38. Spermidine transport in via proton antiport
   H+ [extracellular space] + Spermidine [cytosol] → H+ [cytosol] + Spermidine [extracellular space]

39. Sucrose transport in via proton symport
   H+ [extracellular space] + Sucrose [extracellular space] → H+ [cytosol] + Sucrose [cytosol]
   Genes: k141_11_15

40. Uracil transport via facilated diffusion
   Uracil [extracellular space] ⇌ Uracil [cytosol]
   Genes: k141_28_35

41. Urea transport via facilitate diffusion
   Urea [extracellular space] ⇌ Urea [cytosol]
   Genes: k141_17_85

42. D xylose reversible transport
   D-Xylose [extracellular space] ⇌ D-Xylose [cytosol]
   Genes: k141_29_3

43. Ornithine transport via diffusion
   Ornithine [extracellular space] ⇌ Ornithine [cytosol]
   Genes: k141_12_143 or k141_28_183

44. Putrescine/ornithine antiporter
   Ornithine [cytosol] + Putrescine [extracellular space] ⇌ Ornithine [extracellular space] + Putrescine [cytosol]
   Genes: k141_12_143

45. Orntithine reversible transport in via proton symport
   H+ [extracellular space] + Ornithine [extracellular space] → H+ [cytosol] + Ornithine [cytosol]
   Genes: k141_17_38